Metabolic pathways - Neisseria wadsworthii (part 1 of 6)
KEGG pathway nwd01100
Organism: Neisseria wadsworthii (Prokaryotes > Bacteria > Betaproteobacteria > Neisseria)
Projected from a reference pathway through KEGG orthologs, so not all of it need apply to this organism.
Class: Pathway map

## Fatty acid biosynthesis, elongation (module M00083, complete in this genome)
(1) Acetyl-[acyl-carrier protein] + Malonyl-[acyl-carrier protein] <=> Acetoacetyl-[acp]. Acetyl-[acyl-carrier protein] + Malonyl-[acyl-carrier protein] <=> Acetoacetyl-[acp] + CO2 + Acyl-carrier protein (R04355, EC 2.3.1.179, 2.3.1.41). Catalysed by 3-oxoacyl-[acyl-carrier-protein] synthase I: fabB (H3L96_10575), H3L96_11060, H3L96_11095; 3-oxoacyl-[acyl-carrier-protein] synthase II: fabF (H3L96_01055), H3L96_11220.
(2) Acetoacetyl-[acp] <=> (3R)-3-Hydroxybutanoyl-[acyl-carrier protein]. (3R)-3-Hydroxybutanoyl-[acyl-carrier protein] + NADP+ <=> Acetoacetyl-[acp] + NADPH + H+ (R04533, EC 1.1.1.100). Catalysed by 3-oxoacyl-[acyl-carrier protein] reductase: fabG (H3L96_03875), fabG (H3L96_07775), fabG (H3L96_11215).
(3) (3R)-3-Hydroxybutanoyl-[acyl-carrier protein] <=> But-2-enoyl-[acyl-carrier protein]. (3R)-3-Hydroxybutanoyl-[acyl-carrier protein] <=> But-2-enoyl-[acyl-carrier protein] + H2O (R04428, EC 4.2.1.59). Catalysed by 3-hydroxyacyl-[acyl-carrier protein] dehydratase / trans-2-decenoyl-[acyl-carrier protein] isomerase: fabA (H3L96_10580); 3-hydroxyacyl-[acyl-carrier-protein] dehydratase: fabZ (H3L96_01395).
(4) But-2-enoyl-[acyl-carrier protein] <=> Butyryl-[acp]. Butyryl-[acp] + NAD+ <=> But-2-enoyl-[acyl-carrier protein] + NADH + H+ (R04429, EC 1.3.1.9). Catalysed by enoyl-[acyl-carrier protein] reductase I: fabI (H3L96_07140). Alternatively: Butyryl-[acp] + NADP+ <=> But-2-enoyl-[acyl-carrier protein] + NADPH + H+ (R04430, EC 1.3.1.10). Catalysed by enoyl-[acyl-carrier protein] reductase I: fabI.
(5) Butyryl-[acp] + Malonyl-[acyl-carrier protein] <=> 3-Oxohexanoyl-[acp]. Butyryl-[acp] + Malonyl-[acyl-carrier protein] <=> 3-Oxohexanoyl-[acp] + CO2 + Acyl-carrier protein (R04952, EC 2.3.1.179, 2.3.1.41). Catalysed by 3-oxoacyl-[acyl-carrier-protein] synthase I: fabB, H3L96_11060, H3L96_11095; 3-oxoacyl-[acyl-carrier-protein] synthase II: fabF, H3L96_11220.
(6) 3-Oxohexanoyl-[acp] <=> (3R)-3-Hydroxyhexanoyl-[acyl-carrier protein]. (3R)-3-Hydroxyhexanoyl-[acyl-carrier protein] + NADP+ <=> 3-Oxohexanoyl-[acp] + NADPH + H+ (R04953, EC 1.1.1.100). Catalysed by 3-oxoacyl-[acyl-carrier protein] reductase: fabG.
(7) (3R)-3-Hydroxyhexanoyl-[acyl-carrier protein] <=> trans-Hex-2-enoyl-[acp]. (3R)-3-Hydroxyhexanoyl-[acyl-carrier protein] <=> trans-Hex-2-enoyl-[acp] + H2O (R04954, EC 4.2.1.59). Catalysed by 3-hydroxyacyl-[acyl-carrier protein] dehydratase / trans-2-decenoyl-[acyl-carrier protein] isomerase: fabA; 3-hydroxyacyl-[acyl-carrier-protein] dehydratase: fabZ.
(8) trans-Hex-2-enoyl-[acp] <=> Hexanoyl-[acp]. Hexanoyl-[acp] + NAD+ <=> trans-Hex-2-enoyl-[acp] + NADH + H+ (R04955, EC 1.3.1.9). Catalysed by enoyl-[acyl-carrier protein] reductase I: fabI. Alternatively: Hexanoyl-[acp] + NADP+ <=> trans-Hex-2-enoyl-[acp] + NADPH + H+ (R04956, EC 1.3.1.10). Catalysed by enoyl-[acyl-carrier protein] reductase I: fabI.
(9) Hexanoyl-[acp] + Malonyl-[acyl-carrier protein] <=> 3-Oxooctanoyl-[acp]. Hexanoyl-[acp] + Malonyl-[acyl-carrier protein] <=> 3-Oxooctanoyl-[acp] + CO2 + Acyl-carrier protein (R04957, EC 2.3.1.179, 2.3.1.41). Catalysed by 3-oxoacyl-[acyl-carrier-protein] synthase I: fabB, H3L96_11060, H3L96_11095; 3-oxoacyl-[acyl-carrier-protein] synthase II: fabF, H3L96_11220.
(10) 3-Oxooctanoyl-[acp] <=> (3R)-3-Hydroxyoctanoyl-[acyl-carrier protein]. (3R)-3-Hydroxyoctanoyl-[acyl-carrier protein] + NADP+ <=> 3-Oxooctanoyl-[acp] + NADPH + H+ (R04536, EC 1.1.1.100). Catalysed by 3-oxoacyl-[acyl-carrier protein] reductase: fabG.
(11) (3R)-3-Hydroxyoctanoyl-[acyl-carrier protein] <=> trans-Oct-2-enoyl-[acp]. (3R)-3-Hydroxyoctanoyl-[acyl-carrier protein] <=> trans-Oct-2-enoyl-[acp] + H2O (R04537, EC 4.2.1.59). Catalysed by 3-hydroxyacyl-[acyl-carrier protein] dehydratase / trans-2-decenoyl-[acyl-carrier protein] isomerase: fabA; 3-hydroxyacyl-[acyl-carrier-protein] dehydratase: fabZ.
(12) trans-Oct-2-enoyl-[acp] <=> Octanoyl-[acp]. Octanoyl-[acp] + NAD+ <=> trans-Oct-2-enoyl-[acp] + NADH + H+ (R04958, EC 1.3.1.9). Catalysed by enoyl-[acyl-carrier protein] reductase I: fabI. Alternatively: Octanoyl-[acp] + NADP+ <=> trans-Oct-2-enoyl-[acp] + NADPH + H+ (R04959, EC 1.3.1.10). Catalysed by enoyl-[acyl-carrier protein] reductase I: fabI.
(13) Octanoyl-[acp] + Malonyl-[acyl-carrier protein] <=> 3-Oxodecanoyl-[acp]. Octanoyl-[acp] + Malonyl-[acyl-carrier protein] <=> 3-Oxodecanoyl-[acp] + CO2 + Acyl-carrier protein (R04960, EC 2.3.1.179, 2.3.1.41). Catalysed by 3-oxoacyl-[acyl-carrier-protein] synthase I: fabB, H3L96_11060, H3L96_11095; 3-oxoacyl-[acyl-carrier-protein] synthase II: fabF, H3L96_11220.
(14) 3-Oxodecanoyl-[acp] <=> (3R)-3-Hydroxydecanoyl-[acyl-carrier protein]. (3R)-3-Hydroxydecanoyl-[acyl-carrier protein] + NADP+ <=> 3-Oxodecanoyl-[acp] + NADPH (R04534, EC 1.1.1.100). Catalysed by 3-oxoacyl-[acyl-carrier protein] reductase: fabG.
(15) (3R)-3-Hydroxydecanoyl-[acyl-carrier protein] <=> trans-Dec-2-enoyl-[acp]. (3R)-3-Hydroxydecanoyl-[acyl-carrier protein] <=> trans-Dec-2-enoyl-[acp] + H2O (R04535, EC 4.2.1.59). Catalysed by 3-hydroxyacyl-[acyl-carrier protein] dehydratase / trans-2-decenoyl-[acyl-carrier protein] isomerase: fabA; 3-hydroxyacyl-[acyl-carrier-protein] dehydratase: fabZ.
(16) trans-Dec-2-enoyl-[acp] <=> Decanoyl-[acp]. Decanoyl-[acp] + NAD+ <=> trans-Dec-2-enoyl-[acp] + NADH + H+ (R04961, EC 1.3.1.9). Catalysed by enoyl-[acyl-carrier protein] reductase I: fabI. Alternatively: Decanoyl-[acp] + NADP+ <=> trans-Dec-2-enoyl-[acp] + NADPH + H+ (R04962, EC 1.3.1.10). Catalysed by enoyl-[acyl-carrier protein] reductase I: fabI.
(17) Decanoyl-[acp] + Malonyl-[acyl-carrier protein] <=> 3-Oxododecanoyl-[acp]. Decanoyl-[acp] + Malonyl-[acyl-carrier protein] <=> 3-Oxododecanoyl-[acp] + CO2 + Acyl-carrier protein (R04963, EC 2.3.1.179, 2.3.1.41). Catalysed by 3-oxoacyl-[acyl-carrier-protein] synthase I: fabB, H3L96_11060, H3L96_11095; 3-oxoacyl-[acyl-carrier-protein] synthase II: fabF, H3L96_11220.
(18) 3-Oxododecanoyl-[acp] <=> (3R)-3-Hydroxydodecanoyl-[acyl-carrier protein]. (3R)-3-Hydroxydodecanoyl-[acyl-carrier protein] + NADP+ <=> 3-Oxododecanoyl-[acp] + NADPH + H+ (R04964, EC 1.1.1.100). Catalysed by 3-oxoacyl-[acyl-carrier protein] reductase: fabG.
(19) (3R)-3-Hydroxydodecanoyl-[acyl-carrier protein] <=> trans-Dodec-2-enoyl-[acp]. (3R)-3-Hydroxydodecanoyl-[acyl-carrier protein] <=> trans-Dodec-2-enoyl-[acp] + H2O (R04965, EC 4.2.1.59). Catalysed by 3-hydroxyacyl-[acyl-carrier protein] dehydratase / trans-2-decenoyl-[acyl-carrier protein] isomerase: fabA; 3-hydroxyacyl-[acyl-carrier-protein] dehydratase: fabZ.
(20) trans-Dodec-2-enoyl-[acp] <=> Dodecanoyl-[acyl-carrier protein]. Dodecanoyl-[acyl-carrier protein] + NAD+ <=> trans-Dodec-2-enoyl-[acp] + NADH + H+ (R04724, EC 1.3.1.9). Catalysed by enoyl-[acyl-carrier protein] reductase I: fabI. Alternatively: Dodecanoyl-[acyl-carrier protein] + NADP+ <=> trans-Dodec-2-enoyl-[acp] + NADPH + H+ (R04725, EC 1.3.1.10). Catalysed by enoyl-[acyl-carrier protein] reductase I: fabI.
(21) Dodecanoyl-[acyl-carrier protein] + Malonyl-[acyl-carrier protein] <=> 3-Oxotetradecanoyl-[acp]. Dodecanoyl-[acyl-carrier protein] + Malonyl-[acyl-carrier protein] <=> 3-Oxotetradecanoyl-[acp] + CO2 + Acyl-carrier protein (R04726, EC 2.3.1.179, 2.3.1.41). Catalysed by 3-oxoacyl-[acyl-carrier-protein] synthase I: fabB, H3L96_11060, H3L96_11095; 3-oxoacyl-[acyl-carrier-protein] synthase II: fabF, H3L96_11220.
(22) 3-Oxotetradecanoyl-[acp] <=> (3R)-3-Hydroxytetradecanoyl-[acyl-carrier protein]. (3R)-3-Hydroxytetradecanoyl-[acyl-carrier protein] + NADP+ <=> 3-Oxotetradecanoyl-[acp] + NADPH + H+ (R04566, EC 1.1.1.100). Catalysed by 3-oxoacyl-[acyl-carrier protein] reductase: fabG.
(23) (3R)-3-Hydroxytetradecanoyl-[acyl-carrier protein] <=> trans-Tetradec-2-enoyl-[acp]. (3R)-3-Hydroxytetradecanoyl-[acyl-carrier protein] <=> trans-Tetradec-2-enoyl-[acp] + H2O (R04568, EC 4.2.1.59). Catalysed by 3-hydroxyacyl-[acyl-carrier protein] dehydratase / trans-2-decenoyl-[acyl-carrier protein] isomerase: fabA; 3-hydroxyacyl-[acyl-carrier-protein] dehydratase: fabZ.
(24) trans-Tetradec-2-enoyl-[acp] <=> Tetradecanoyl-[acp]. Tetradecanoyl-[acp] + NAD+ <=> trans-Tetradec-2-enoyl-[acp] + NADH + H+ (R04966, EC 1.3.1.9). Catalysed by enoyl-[acyl-carrier protein] reductase I: fabI. Alternatively: Tetradecanoyl-[acp] + NADP+ <=> trans-Tetradec-2-enoyl-[acp] + NADPH + H+ (R04967, EC 1.3.1.10). Catalysed by enoyl-[acyl-carrier protein] reductase I: fabI.
(25) Tetradecanoyl-[acp] + Malonyl-[acyl-carrier protein] <=> 3-Oxohexadecanoyl-[acp]. Tetradecanoyl-[acp] + Malonyl-[acyl-carrier protein] <=> 3-Oxohexadecanoyl-[acp] + CO2 + Acyl-carrier protein (R04968, EC 2.3.1.179, 2.3.1.41). Catalysed by 3-oxoacyl-[acyl-carrier-protein] synthase I: fabB, H3L96_11060, H3L96_11095; 3-oxoacyl-[acyl-carrier-protein] synthase II: fabF, H3L96_11220.
(26) 3-Oxohexadecanoyl-[acp] <=> (3R)-3-Hydroxypalmitoyl-[acyl-carrier protein]. (3R)-3-Hydroxypalmitoyl-[acyl-carrier protein] + NADP+ <=> 3-Oxohexadecanoyl-[acp] + NADPH + H+ (R04543, EC 1.1.1.100). Catalysed by 3-oxoacyl-[acyl-carrier protein] reductase: fabG.
(27) (3R)-3-Hydroxypalmitoyl-[acyl-carrier protein] <=> trans-Hexadec-2-enoyl-[acp]. (3R)-3-Hydroxypalmitoyl-[acyl-carrier protein] <=> trans-Hexadec-2-enoyl-[acp] + H2O (R04544, EC 4.2.1.59). Catalysed by 3-hydroxyacyl-[acyl-carrier protein] dehydratase / trans-2-decenoyl-[acyl-carrier protein] isomerase: fabA; 3-hydroxyacyl-[acyl-carrier-protein] dehydratase: fabZ.
(28) trans-Hexadec-2-enoyl-[acp] <=> Hexadecanoyl-[acp]. Hexadecanoyl-[acp] + NAD+ <=> trans-Hexadec-2-enoyl-[acp] + NADH + H+ (R04969, EC 1.3.1.9). Catalysed by enoyl-[acyl-carrier protein] reductase I: fabI. Alternatively: Hexadecanoyl-[acp] + NADP+ <=> trans-Hexadec-2-enoyl-[acp] + NADPH + H+ (R04970, EC 1.3.1.10). Catalysed by enoyl-[acyl-carrier protein] reductase I: fabI.

## Catechol meta-cleavage, catechol => acetyl-CoA / 4-methylcatechol => propanoyl-CoA (module M00569, complete in this genome)
(1) Catechol <=> 2-Hydroxymuconate semialdehyde. Catechol + Oxygen <=> 2-Hydroxymuconate semialdehyde (R00816, EC 1.13.11.2). Catalysed by catechol 2,3-dioxygenase: H3L96_04755.
(2) 2-Hydroxymuconate semialdehyde <=> 2-Hydroxymuconate. 2-Hydroxymuconate semialdehyde + NAD+ + H2O <=> 2-Hydroxymuconate + NADH + H+ (R02762, EC 1.2.1.85). Catalysed by aminomuconate-semialdehyde/2-hydroxymuconate-6-semialdehyde dehydrogenase: H3L96_04750.
(3) 2-Hydroxymuconate <=> gamma-Oxalocrotonate (R03966, EC 5.3.2.6). Catalysed by 4-oxalocrotonate tautomerase: H3L96_04765.
(4) gamma-Oxalocrotonate <=> 2-Hydroxy-2,4-pentadienoate. gamma-Oxalocrotonate <=> 2-Hydroxy-2,4-pentadienoate + CO2 (R02602, EC 4.1.1.77). Catalysed by 2-oxo-3-hexenedioate decarboxylase: dmpH (H3L96_04770).
(5) 2-Hydroxy-2,4-pentadienoate <=> 4-Hydroxy-2-oxopentanoate. 2-Hydroxy-2,4-pentadienoate + H2O <=> 4-Hydroxy-2-oxopentanoate (R02601, EC 4.2.1.80). Catalysed by 2-oxopent-4-enoate/cis-2-oxohex-4-enoate hydratase: dmpE (H3L96_04745).
(6) 4-Hydroxy-2-oxopentanoate <=> Pyruvate + Acetaldehyde. Acetaldehyde + Pyruvate <=> 4-Hydroxy-2-oxopentanoate (R00750, EC 4.1.3.39). Catalysed by 4-hydroxy-2-oxovalerate/4-hydroxy-2-oxohexanoate aldolase: dmpG (H3L96_04775).
(7) Acetaldehyde <=> Acetyl-CoA. Acetaldehyde + CoA + NAD+ <=> Acetyl-CoA + NADH + H+ (R00228, EC 1.2.1.10). Catalysed by acetaldehyde/propanal dehydrogenase: H3L96_04780.
(8) New starting compound: 4-Methylcatechol <=> 2-Hydroxy-5-methyl-cis,cis-muconic semialdehyde. 4-Methylcatechol + Oxygen <=> 2-Hydroxy-5-methyl-cis,cis-muconic semialdehyde (R05295, EC 1.13.11.2). Catalysed by catechol 2,3-dioxygenase: H3L96_04755.
(9) 2-Hydroxy-5-methyl-cis,cis-muconic semialdehyde <=> 2-Hydroxy-5-methyl-cis,cis-muconate. 2-Hydroxy-5-methyl-cis,cis-muconic semialdehyde + NAD+ + H2O <=> 2-Hydroxy-5-methyl-cis,cis-muconate + NADH + H+ (R05353, EC 1.2.1.85). Catalysed by aminomuconate-semialdehyde/2-hydroxymuconate-6-semialdehyde dehydrogenase: H3L96_04750.
(10) 2-Hydroxy-5-methyl-cis,cis-muconate <=> 2-Oxo-5-methyl-cis-muconate (R05389, EC 5.3.2.6). Catalysed by 4-oxalocrotonate tautomerase: H3L96_04765.
(11) 2-Oxo-5-methyl-cis-muconate <=> 2-Hydroxy-cis-hex-2,4-dienoate. 2-Oxo-5-methyl-cis-muconate <=> 2-Hydroxy-cis-hex-2,4-dienoate + CO2 (R05374, EC 4.1.1.77). Catalysed by 2-oxo-3-hexenedioate decarboxylase: dmpH.
(12) 2-Hydroxy-cis-hex-2,4-dienoate <=> 4-Hydroxy-2-oxohexanoic acid. 2-Hydroxy-cis-hex-2,4-dienoate + H2O <=> 4-Hydroxy-2-oxohexanoic acid (R05864, EC 4.2.1.132). Catalysed by 2-oxopent-4-enoate/cis-2-oxohex-4-enoate hydratase: dmpE.
(13) 4-Hydroxy-2-oxohexanoic acid <=> Pyruvate + Propanal. Propanal + Pyruvate <=> 4-Hydroxy-2-oxohexanoic acid (R05298, EC 4.1.3.43). Catalysed by 4-hydroxy-2-oxovalerate/4-hydroxy-2-oxohexanoate aldolase: dmpG.
(14) Propanal <=> Propanoyl-CoA. Propanal + NAD+ + CoA <=> Propanoyl-CoA + NADH + H+ (R09097, EC 1.2.1.87). Catalysed by acetaldehyde/propanal dehydrogenase: H3L96_04780.

## Tetrahydrofolate biosynthesis, GTP => THF (module M00126, complete in this genome)
(1) GTP <=> Formamidopyrimidine nucleoside triphosphate. GTP + H2O <=> Formamidopyrimidine nucleoside triphosphate (R00428, EC 3.5.4.16). Catalysed by GTP cyclohydrolase IB: H3L96_05380.
(2) Formamidopyrimidine nucleoside triphosphate <=> 2,5-Diaminopyrimidine nucleoside triphosphate. Formamidopyrimidine nucleoside triphosphate + H2O <=> 2,5-Diaminopyrimidine nucleoside triphosphate + Formate (R05046, EC 3.5.4.16). Catalysed by GTP cyclohydrolase IB: H3L96_05380.
(3) 2,5-Diaminopyrimidine nucleoside triphosphate <=> 2,5-Diamino-6-(5'-triphosphoryl-3',4'-trihydroxy-2'-oxopentyl)-amino-4-oxopyrimidine (R05048, EC 3.5.4.16). Catalysed by GTP cyclohydrolase IB: H3L96_05380.
(4) 2,5-Diamino-6-(5'-triphosphoryl-3',4'-trihydroxy-2'-oxopentyl)-amino-4-oxopyrimidine <=> 7,8-Dihydroneopterin 3'-triphosphate. 7,8-Dihydroneopterin 3'-triphosphate + H2O <=> 2,5-Diamino-6-(5'-triphosphoryl-3',4'-trihydroxy-2'-oxopentyl)-amino-4-oxopyrimidine (R04639, EC 3.5.4.16). Catalysed by GTP cyclohydrolase IB: H3L96_05380.
(5) 7,8-Dihydroneopterin 3'-triphosphate <=> Dihydroneopterin phosphate. 7,8-Dihydroneopterin 3'-triphosphate + H2O <=> Dihydroneopterin phosphate + Diphosphate (R04638, EC 3.6.1.67). Catalysed by dihydroneopterin triphosphate diphosphatase: nudB (H3L96_07660).
(6) Dihydroneopterin phosphate <=> 7,8-Dihydroneopterin. Reaction R04621. No gene is listed for this step.
(7) 7,8-Dihydroneopterin <=> 6-(Hydroxymethyl)-7,8-dihydropterin. 7,8-Dihydroneopterin <=> Glycolaldehyde + 6-(Hydroxymethyl)-7,8-dihydropterin (R03504, EC 4.1.2.25). Catalysed by 7,8-dihydroneopterin aldolase/epimerase/oxygenase: folB (H3L96_08770).
(8) 6-(Hydroxymethyl)-7,8-dihydropterin <=> 6-Hydroxymethyl-7,8-dihydropterin diphosphate. ATP + 6-(Hydroxymethyl)-7,8-dihydropterin <=> AMP + 6-Hydroxymethyl-7,8-dihydropterin diphosphate (R03503, EC 2.7.6.3). Catalysed by 2-amino-4-hydroxy-6-hydroxymethyldihydropteridine diphosphokinase: folK (H3L96_09870).
(9) From the product of step 7: 6-(Hydroxymethyl)-7,8-dihydropterin <=> Dihydropteroate. 6-(Hydroxymethyl)-7,8-dihydropterin + 4-Aminobenzoate <=> Dihydropteroate + H2O (R03066, EC 2.5.1.15). Catalysed by dihydropteroate synthase: folP (H3L96_07220).
(10) From the product of step 8: 6-Hydroxymethyl-7,8-dihydropterin diphosphate <=> Dihydropteroate. 6-Hydroxymethyl-7,8-dihydropterin diphosphate + 4-Aminobenzoate <=> Diphosphate + Dihydropteroate (R03067, EC 2.5.1.15). Catalysed by dihydropteroate synthase: folP.
(11) Dihydropteroate <=> Dihydrofolate. ATP + Dihydropteroate + L-Glutamate <=> ADP + Orthophosphate + Dihydrofolate (R02237, EC 6.3.2.12, 6.3.2.17). Catalysed by dihydrofolate synthase / folylpolyglutamate synthase: folC (H3L96_07550).
(12) Dihydrofolate <=> Tetrahydrofolate. Tetrahydrofolate + NAD+ <=> Dihydrofolate + NADH + H+ (R00936, EC 1.5.1.3). Catalysed by dihydrofolate reductase: H3L96_08200. Alternatively: Tetrahydrofolate + NADP+ <=> Dihydrofolate + NADPH + H+ (R00939, EC 1.5.1.3). Catalysed by dihydrofolate reductase: H3L96_08200.

## Pentose phosphate pathway (Pentose phosphate cycle) (module M00004, complete in this genome)
(1) beta-D-Glucose 6-phosphate <=> D-Glucono-1,5-lactone 6-phosphate. beta-D-Glucose 6-phosphate + NADP+ <=> D-Glucono-1,5-lactone 6-phosphate + NADPH + H+ (R02736, EC 1.1.1.363, 1.1.1.49). Catalysed by glucose-6-phosphate 1-dehydrogenase: zwf (H3L96_05820). Alternatively: beta-D-Glucose 6-phosphate + NAD+ <=> D-Glucono-1,5-lactone 6-phosphate + NADH + H+ (R10907, EC 1.1.1.363). Catalysed by glucose-6-phosphate 1-dehydrogenase: zwf.
(2) D-Glucono-1,5-lactone 6-phosphate <=> 6-Phospho-D-gluconate. D-Glucono-1,5-lactone 6-phosphate + H2O <=> 6-Phospho-D-gluconate (R02035, EC 3.1.1.31). Catalysed by 6-phosphogluconolactonase: pgl (H3L96_05825).
(3) 6-Phospho-D-gluconate <=> D-Ribulose 5-phosphate. 6-Phospho-D-gluconate + NADP+ <=> D-Ribulose 5-phosphate + CO2 + NADPH + H+ (R01528, EC 1.1.1.44). Catalysed by 6-phosphogluconate dehydrogenase: gnd (H3L96_03740). Alternatively: 6-Phospho-D-gluconate + NAD+ <=> D-Ribulose 5-phosphate + CO2 + NADH + H+ (R10221, EC 1.1.1.343). Catalysed by 6-phosphogluconate dehydrogenase: gnd.
(4) D-Ribulose 5-phosphate <=> D-Xylulose 5-phosphate (R01529, EC 5.1.3.1). Catalysed by ribulose-phosphate 3-epimerase: rpe (H3L96_09025).
(5) From the product of step 3: D-Ribulose 5-phosphate <=> D-Ribose 5-phosphate. D-Ribose 5-phosphate <=> D-Ribulose 5-phosphate (R01056, EC 5.3.1.6). Catalysed by ribose 5-phosphate isomerase A: rpiA (H3L96_11900).
(6) D-Ribose 5-phosphate + D-Xylulose 5-phosphate <=> Sedoheptulose 7-phosphate + D-Glyceraldehyde 3-phosphate. Sedoheptulose 7-phosphate + D-Glyceraldehyde 3-phosphate <=> D-Ribose 5-phosphate + D-Xylulose 5-phosphate (R01641, EC 2.2.1.1). Catalysed by transketolase: tkt (H3L96_08815).
(7) Sedoheptulose 7-phosphate + D-Glyceraldehyde 3-phosphate <=> D-Erythrose 4-phosphate + D-Fructose 6-phosphate (R08575, EC 2.2.1.2). Catalysed by transaldolase: tal (H3L96_01045).
(8) D-Erythrose 4-phosphate + D-Xylulose 5-phosphate <=> D-Fructose 6-phosphate + D-Glyceraldehyde 3-phosphate. D-Fructose 6-phosphate + D-Glyceraldehyde 3-phosphate <=> D-Erythrose 4-phosphate + D-Xylulose 5-phosphate (R01067, EC 2.2.1.1). Catalysed by transketolase: tkt.
(9) D-Fructose 6-phosphate <=> alpha-D-Glucose 6-phosphate. alpha-D-Glucose 6-phosphate <=> D-Fructose 6-phosphate (R13199, EC 5.3.1.9). Catalysed by glucose-6-phosphate isomerase: pgi (H3L96_04645).
(10) alpha-D-Glucose 6-phosphate <=> beta-D-Glucose 6-phosphate (R02739, EC 5.3.1.9). Catalysed by glucose-6-phosphate isomerase: pgi.

## Citrate cycle (TCA cycle, Krebs cycle) (module M00009, complete in this genome)
(1) Acetyl-CoA + Oxaloacetate <=> Citrate. Citrate + CoA <=> Acetyl-CoA + H2O + Oxaloacetate (R00351, EC 2.3.3.1, 2.3.3.5). Catalysed by citrate synthase: gltA (H3L96_10820); 2-methylcitrate synthase: prpC (H3L96_03355).
(2) Citrate <=> Isocitrate. Citrate <=> cis-Aconitate + H2O (R01325, EC 4.2.1.3). Catalysed by aconitate hydratase 2 / 2-methylisocitrate dehydratase: acnB (H3L96_10415). Then: Isocitrate <=> cis-Aconitate + H2O (R01900, EC 4.2.1.3). Catalysed by aconitate hydratase 2 / 2-methylisocitrate dehydratase: acnB. Alternatively: Citrate <=> Isocitrate (R01324, EC 4.2.1.3). Catalysed by aconitate hydratase 2 / 2-methylisocitrate dehydratase: acnB.
(3) Isocitrate <=> 2-Oxoglutarate. Isocitrate + NADP+ <=> Oxalosuccinate + NADPH + H+ (R01899, EC 1.1.1.42). Catalysed by isocitrate dehydrogenase: icd (H3L96_09900). Then: Oxalosuccinate <=> 2-Oxoglutarate + CO2 (R00268, EC 1.1.1.42). Catalysed by isocitrate dehydrogenase: icd. Alternatively: Isocitrate + NADP+ <=> 2-Oxoglutarate + CO2 + NADPH + H+ (R00267, EC 1.1.1.42). Catalysed by isocitrate dehydrogenase: icd.
(4) 2-Oxoglutarate + Enzyme N6-(lipoyl)lysine => [Dihydrolipoyllysine-residue succinyltransferase] S-succinyldihydrolipoyllysine. 2-Oxoglutarate + Thiamin diphosphate <=> 3-Carboxy-1-hydroxypropyl-ThPP + CO2 (R00621, EC 1.2.4.2). Catalysed by 2-oxoglutarate dehydrogenase E1 component: H3L96_10825. Then: 3-Carboxy-1-hydroxypropyl-ThPP + Enzyme N6-(lipoyl)lysine <=> [Dihydrolipoyllysine-residue succinyltransferase] S-succinyldihydrolipoyllysine + Thiamin diphosphate (R03316, EC 1.2.4.2). Catalysed by 2-oxoglutarate dehydrogenase E1 component: H3L96_10825. Alternatively: 2-Oxoglutarate + Enzyme N6-(lipoyl)lysine <=> [Dihydrolipoyllysine-residue succinyltransferase] S-succinyldihydrolipoyllysine + CO2 (R01700, EC 1.2.4.2). Catalysed by 2-oxoglutarate dehydrogenase E1 component: H3L96_10825.
(5) [Dihydrolipoyllysine-residue succinyltransferase] S-succinyldihydrolipoyllysine => Succinyl-CoA + Enzyme N6-(dihydrolipoyl)lysine. Succinyl-CoA + Enzyme N6-(dihydrolipoyl)lysine <=> CoA + [Dihydrolipoyllysine-residue succinyltransferase] S-succinyldihydrolipoyllysine (R02570, EC 2.3.1.61). Catalysed by 2-oxoglutarate dehydrogenase E2 component (dihydrolipoamide succinyltransferase): odhB (H3L96_10830).
(6) Enzyme N6-(dihydrolipoyl)lysine <=> Enzyme N6-(lipoyl)lysine. Enzyme N6-(dihydrolipoyl)lysine + NAD+ <=> Enzyme N6-(lipoyl)lysine + NADH + H+ (R07618, EC 1.8.1.4). Catalysed by dihydrolipoyl dehydrogenase: H3L96_05790, lpdA (H3L96_09715), lpdA (H3L96_10840).
(7) Succinyl-CoA <=> Succinate. Succinyl-CoA + Acetate <=> Acetyl-CoA + Succinate (R10343, EC 2.8.3.18). Catalysed by succinyl-CoA:acetate CoA-transferase: H3L96_08860.
(8) Succinate <=> Fumarate. Quinone + Succinate <=> Hydroquinone + Fumarate (R02164, EC 1.3.5.1). Catalysed by succinate dehydrogenase flavoprotein subunit: sdhA (H3L96_10805); succinate dehydrogenase iron-sulfur subunit: H3L96_10810; succinate dehydrogenase cytochrome b subunit: sdhC (H3L96_10795); succinate dehydrogenase membrane anchor subunit: sdhD (H3L96_10800).
(9) Fumarate <=> (S)-Malate. (S)-Malate <=> Fumarate + H2O (R01082, EC 4.2.1.2). Catalysed by fumarate hydratase, class I: H3L96_10980.
(10) (S)-Malate <=> Oxaloacetate. (S)-Malate + NAD+ <=> Oxaloacetate + NADH + H+ (R00342, EC 1.1.1.37). Catalysed by malate dehydrogenase: H3L96_10790.

## Valine/isoleucine biosynthesis, pyruvate => valine / 2-oxobutanoate => isoleucine (module M00019, complete in this genome)
(1) Pyruvate <=> (S)-2-Acetolactate. (S)-2-Acetolactate + CO2 <=> 2 Pyruvate (R00226, EC 2.2.1.6). Catalysed by acetolactate synthase I/II/III large subunit: ilvB (H3L96_06640); acetolactate synthase I/III small subunit: ilvN (H3L96_06645).
(2) (S)-2-Acetolactate <=> 3-Hydroxy-3-methyl-2-oxobutanoic acid (R05071, EC 1.1.1.86). Catalysed by ketol-acid reductoisomerase: ilvC (H3L96_06655).
(3) 3-Hydroxy-3-methyl-2-oxobutanoic acid => (R)-2,3-Dihydroxy-3-methylbutanoate. (R)-2,3-Dihydroxy-3-methylbutanoate + NADP+ <=> 3-Hydroxy-3-methyl-2-oxobutanoic acid + NADPH + H+ (R04440, EC 1.1.1.86). Catalysed by ketol-acid reductoisomerase: ilvC.
  Alternative to steps 2-3: (S)-2-Acetolactate => (R)-2,3-Dihydroxy-3-methylbutanoate. (R)-2,3-Dihydroxy-3-methylbutanoate + NADP+ <=> (S)-2-Acetolactate + NADPH + H+ (R04439, EC 1.1.1.86). Catalysed by ketol-acid reductoisomerase: ilvC.
(4) (R)-2,3-Dihydroxy-3-methylbutanoate <=> 3-Methyl-2-oxobutanoic acid. (R)-2,3-Dihydroxy-3-methylbutanoate <=> 3-Methyl-2-oxobutanoic acid + H2O (R04441, EC 4.2.1.9). Catalysed by dihydroxy-acid dehydratase: ilvD (H3L96_09435).
(5) 3-Methyl-2-oxobutanoic acid <=> L-Valine. L-Valine + 2-Oxoglutarate <=> 3-Methyl-2-oxobutanoic acid + L-Glutamate (R01214, EC 2.6.1.42). Catalysed by branched-chain amino acid aminotransferase: ilvE (H3L96_02380).
(6) New starting compound: 2-Oxobutanoate <=> (S)-2-Aceto-2-hydroxybutanoate. Pyruvate + 2-Oxobutanoate <=> (S)-2-Aceto-2-hydroxybutanoate + CO2 (R08648, EC 2.2.1.6). Catalysed by acetolactate synthase I/II/III large subunit: ilvB; acetolactate synthase I/III small subunit: ilvN.
(7) (S)-2-Aceto-2-hydroxybutanoate <=> (R)-3-Hydroxy-3-methyl-2-oxopentanoate (R05069, EC 1.1.1.86). Catalysed by ketol-acid reductoisomerase: ilvC.
(8) (R)-3-Hydroxy-3-methyl-2-oxopentanoate => (R)-2,3-Dihydroxy-3-methylpentanoate. (R)-2,3-Dihydroxy-3-methylpentanoate + NADP+ <=> (R)-3-Hydroxy-3-methyl-2-oxopentanoate + NADPH + H+ (R05068, EC 1.1.1.86). Catalysed by ketol-acid reductoisomerase: ilvC.
(9) (R)-2,3-Dihydroxy-3-methylpentanoate <=> (S)-3-Methyl-2-oxopentanoic acid. (R)-2,3-Dihydroxy-3-methylpentanoate <=> (S)-3-Methyl-2-oxopentanoic acid + H2O (R05070, EC 4.2.1.9). Catalysed by dihydroxy-acid dehydratase: ilvD.
(10) (S)-3-Methyl-2-oxopentanoic acid <=> L-Isoleucine. L-Isoleucine + 2-Oxoglutarate <=> (S)-3-Methyl-2-oxopentanoic acid + L-Glutamate (R02199, EC 2.6.1.42). Catalysed by branched-chain amino acid aminotransferase: ilvE.

## De novo purine biosynthesis, PRPP + glutamine => IMP (module M00048, complete in this genome)
(1) 5-Phospho-alpha-D-ribose 1-diphosphate + L-Glutamine <=> 5-Phosphoribosylamine. 5-Phosphoribosylamine + Diphosphate + L-Glutamate <=> L-Glutamine + 5-Phospho-alpha-D-ribose 1-diphosphate + H2O (R01072, EC 2.4.2.14). Catalysed by amidophosphoribosyltransferase: purF (H3L96_07565).
(2) 5-Phosphoribosylamine <=> 5'-Phosphoribosylglycinamide. ATP + 5-Phosphoribosylamine + Glycine <=> ADP + Orthophosphate + 5'-Phosphoribosylglycinamide (R04144, EC 6.3.4.13). Catalysed by phosphoribosylamine---glycine ligase: purD (H3L96_02690).
(3) 5'-Phosphoribosylglycinamide <=> 5'-Phosphoribosyl-N-formylglycinamide. 10-Formyltetrahydrofolate + 5'-Phosphoribosylglycinamide <=> Tetrahydrofolate + 5'-Phosphoribosyl-N-formylglycinamide (R04325, EC 2.1.2.2). Catalysed by phosphoribosylglycinamide formyltransferase 1: H3L96_07300.
(4) 5'-Phosphoribosyl-N-formylglycinamide <=> 2-(Formamido)-N1-(5'-phosphoribosyl)acetamidine. ATP + 5'-Phosphoribosyl-N-formylglycinamide + L-Glutamine + H2O <=> ADP + Orthophosphate + 2-(Formamido)-N1-(5'-phosphoribosyl)acetamidine + L-Glutamate (R04463, EC 6.3.5.3). Catalysed by phosphoribosylformylglycinamidine synthase: purL (H3L96_11665).
(5) 2-(Formamido)-N1-(5'-phosphoribosyl)acetamidine <=> Aminoimidazole ribotide. ATP + 2-(Formamido)-N1-(5'-phosphoribosyl)acetamidine <=> ADP + Orthophosphate + Aminoimidazole ribotide (R04208, EC 6.3.3.1). Catalysed by phosphoribosylformylglycinamidine cyclo-ligase: H3L96_10075.
(6) Aminoimidazole ribotide <=> 5-Carboxyamino-1-(5-phospho-D-ribosyl)imidazole. ATP + Aminoimidazole ribotide + HCO3- <=> ADP + Orthophosphate + 5-Carboxyamino-1-(5-phospho-D-ribosyl)imidazole (R07404, EC 6.3.4.18). Catalysed by 5-(carboxyamino)imidazole ribonucleotide synthase: H3L96_10045.
(7) 5-Carboxyamino-1-(5-phospho-D-ribosyl)imidazole <=> 1-(5-Phospho-D-ribosyl)-5-amino-4-imidazolecarboxylate (R07405, EC 5.4.99.18). Catalysed by 5-(carboxyamino)imidazole ribonucleotide mutase: purE (H3L96_09895).
(8) 1-(5-Phospho-D-ribosyl)-5-amino-4-imidazolecarboxylate <=> 1-(5'-Phosphoribosyl)-5-amino-4-(N-succinocarboxamide)-imidazole. ATP + 1-(5-Phospho-D-ribosyl)-5-amino-4-imidazolecarboxylate + L-Aspartate <=> ADP + Orthophosphate + 1-(5'-Phosphoribosyl)-5-amino-4-(N-succinocarboxamide)-imidazole (R04591, EC 6.3.2.6). Catalysed by phosphoribosylaminoimidazole-succinocarboxamide synthase: H3L96_08305.
(9) 1-(5'-Phosphoribosyl)-5-amino-4-(N-succinocarboxamide)-imidazole <=> 1-(5'-Phosphoribosyl)-5-amino-4-imidazolecarboxamide. 1-(5'-Phosphoribosyl)-5-amino-4-(N-succinocarboxamide)-imidazole <=> Fumarate + 1-(5'-Phosphoribosyl)-5-amino-4-imidazolecarboxamide (R04559, EC 4.3.2.2). Catalysed by adenylosuccinate lyase: purB (H3L96_03165).
(10) 1-(5'-Phosphoribosyl)-5-amino-4-imidazolecarboxamide <=> 1-(5'-Phosphoribosyl)-5-formamido-4-imidazolecarboxamide. 10-Formyltetrahydrofolate + 1-(5'-Phosphoribosyl)-5-amino-4-imidazolecarboxamide <=> Tetrahydrofolate + 1-(5'-Phosphoribosyl)-5-formamido-4-imidazolecarboxamide (R04560, EC 2.1.2.3). Catalysed by phosphoribosylaminoimidazolecarboxamide formyltransferase / IMP cyclohydrolase: purH (H3L96_05750).
(11) 1-(5'-Phosphoribosyl)-5-formamido-4-imidazolecarboxamide <=> IMP. IMP + H2O <=> 1-(5'-Phosphoribosyl)-5-formamido-4-imidazolecarboxamide (R01127, EC 3.5.4.10). Catalysed by phosphoribosylaminoimidazolecarboxamide formyltransferase / IMP cyclohydrolase: purH.

## Heme biosynthesis, plants and bacteria, glutamate => heme (module M00121, complete in this genome)
(1) L-Glutamate <=> L-Glutamyl-tRNA(Glu). tRNA(Glu) + L-Glutamate + ATP <=> L-Glutamyl-tRNA(Glu) + Diphosphate + AMP (R05578, EC 6.1.1.17). Catalysed by glutamyl-tRNA synthetase: H3L96_03005.
(2) L-Glutamyl-tRNA(Glu) <=> (S)-4-Amino-5-oxopentanoate. L-Glutamyl-tRNA(Glu) + NADPH + H+ <=> (S)-4-Amino-5-oxopentanoate + tRNA(Glu) + NADP+ (R04109, EC 1.2.1.70). Catalysed by glutamyl-tRNA reductase: H3L96_09350.
(3) (S)-4-Amino-5-oxopentanoate <=> 5-Aminolevulinate. 5-Aminolevulinate <=> (S)-4-Amino-5-oxopentanoate (R02272, EC 5.4.3.8). Catalysed by glutamate-1-semialdehyde 2,1-aminomutase: hemL (H3L96_02555).
(4) 5-Aminolevulinate <=> Porphobilinogen. 2 5-Aminolevulinate <=> Porphobilinogen + 2 H2O (R00036, EC 4.2.1.24). Catalysed by porphobilinogen synthase: hemB (H3L96_11310).
(5) Porphobilinogen <=> Hydroxymethylbilane. 4 Porphobilinogen + H2O <=> Hydroxymethylbilane + 4 Ammonia (R00084, EC 2.5.1.61). Catalysed by hydroxymethylbilane synthase: hemC (H3L96_08350).
(6) Hydroxymethylbilane <=> Uroporphyrinogen III. Hydroxymethylbilane <=> Uroporphyrinogen III + H2O (R03165, EC 4.2.1.75). Catalysed by uroporphyrinogen-III synthase: H3L96_08355.
(7) Uroporphyrinogen III <=> Coproporphyrinogen III. Uroporphyrinogen III <=> Coproporphyrinogen III + 4 CO2 (R03197, EC 4.1.1.37). Catalysed by uroporphyrinogen decarboxylase: H3L96_11885.
(8) Coproporphyrinogen III <=> Protoporphyrinogen IX. Coproporphyrinogen III + Oxygen <=> Protoporphyrinogen IX + 2 CO2 + 2 H2O (R03220, EC 1.3.3.3). Catalysed by coproporphyrinogen III oxidase: hemF (H3L96_10460). Alternatively: Coproporphyrinogen III + 2 S-Adenosyl-L-methionine <=> Protoporphyrinogen IX + 2 CO2 + 2 L-Methionine + 2 5'-Deoxyadenosine (R06895, EC 1.3.98.3). Catalysed by oxygen-independent coproporphyrinogen III oxidase: hemN (H3L96_06430).
(9) Protoporphyrinogen IX <=> Protoporphyrin. Protoporphyrinogen IX + 3 Acceptor <=> Protoporphyrin + 3 Reduced acceptor (R12605, EC 1.3.99.-). Catalysed by protoporphyrinogen IX oxidase: H3L96_02595.
(10) Protoporphyrin <=> Heme. Protoporphyrin + Fe2+ <=> Heme + 2 H+ (R00310, EC 4.98.1.1). Catalysed by protoporphyrin/coproporphyrin ferrochelatase: H3L96_07790.
